Sulfur metabolism - Mannheimia varigena USDA-ARS-USMARC-1296
KEGG pathway mvi00920
Organism: Mannheimia varigena USDA-ARS-USMARC-1296 (Prokaryotes > Bacteria > other Gammaproteobacteria > Mannheimia)
Derived from the reference map by orthology, which does not show that the pathway is active here.
Class: Metabolism > Energy metabolism

[Cysteine biosynthesis, serine => cysteine (module M00021, complete in this genome)]
Step 1: L-Serine => O-Acetyl-L-serine. L-Serine + Acetyl-CoA <=> O-Acetyl-L-serine + CoA (R00586, EC 2.3.1.30). Catalysed by serine O-acetyltransferase: X808_18040.
Step 2: O-Acetyl-L-serine + Hydrogen sulfide => L-Cysteine. O-Acetyl-L-serine + Hydrogen sulfide <=> L-Cysteine + Acetate (R00897, EC 2.5.1.47). Catalysed by cysteine synthase: X808_15300.

[Assimilatory sulfate reduction, sulfate => H2S (module M00176, partly present)]
Step 1: Sulfate <=> Adenylyl sulfate. ATP + Sulfate <=> Diphosphate + Adenylyl sulfate (R00529, EC 2.7.7.4). Catalysed by sulfate adenylyltransferase subunit 1: X808_12230; sulfate adenylyltransferase subunit 2: X808_12220.
Step 2: Adenylyl sulfate => 3'-Phosphoadenylyl sulfate. Reaction R00509. No gene is listed for this step.
Step 3: 3'-Phosphoadenylyl sulfate => Sulfite. Thioredoxin + 3'-Phosphoadenylyl sulfate <=> Thioredoxin disulfide + Sulfite + Adenosine 3',5'-bisphosphate (R02021, EC 1.8.4.8). Catalysed by phosphoadenosine phosphosulfate reductase: X808_12210.
Step 4: Sulfite <=> Hydrogen sulfide. Hydrogen sulfide + 3 NADP+ + 3 H2O <=> Sulfite + 3 NADPH + 3 H+ (R00858, EC 1.8.1.2). Catalysed by sulfite reductase (NADPH) flavoprotein alpha-component: X808_12240, X808_20440; sulfite reductase (NADPH) hemoprotein beta-component: X808_12250.

[Further reactions]
3'-Phosphoadenylyl sulfate => Adenylyl sulfate. 3'-Phosphoadenylyl sulfate + H2O <=> Adenylyl sulfate + Orthophosphate (R00508, EC 3.1.3.7). Catalysed by 3'(2'), 5'-bisphosphate nucleotidase: X808_17730.
O-Succinyl-L-homoserine + Hydrogen sulfide => Succinate + L-Homocysteine. O-Succinyl-L-homoserine + Hydrogen sulfide <=> L-Homocysteine + Succinate (R01288, EC 2.5.1.48). Catalysed by cystathionine gamma-synthase: X808_10460.
Dimethyl sulfoxide => Dimethyl sulfide. Dimethyl sulfide + Menaquinone + H2O <=> Dimethyl sulfoxide + Menaquinol (R09501, EC 1.8.5.3). Catalysed by anaerobic dimethyl sulfoxide reductase subunit A: X808_6820, X808_15410; anaerobic dimethyl sulfoxide reductase subunit B: X808_6830, X808_15400; anaerobic dimethyl sulfoxide reductase subunit C: X808_6840, X808_15390.
Thiosulfate => Sulfite. Thiosulfate + Cyanide ion <=> Sulfite + Thiocyanate (R01931, EC 2.8.1.1). Catalysed by thiosulfate sulfurtransferase: X808_5640.
Tetrathionate => Thiosulfate. Tetrathionate + 2 e- <=> 2 Thiosulfate (R10150). Catalysed by tetrathionate reductase subunit A: X808_9490; tetrathionate reductase subunit B: X808_9510; tetrathionate reductase subunit C: X808_9500.
L-Homoserine => O-Succinyl-L-homoserine. Succinyl-CoA + L-Homoserine <=> CoA + O-Succinyl-L-homoserine (R01777, EC 2.3.1.46). Catalysed by homoserine O-acetyltransferase/O-succinyltransferase: X808_12340.

[Other genes on the map]
X808_12190: Sulfate ABC transporter, periplasmic sulfate-binding protein [K23163]
X808_12180: Sulfate ABC transporter, inner membrane subunit CysT [K02046]
X808_12170: Sulfate ABC transporter, inner membrane subunit CysW [K02047]
X808_12160: Sulfate/thiosulfate import ATP-binding protein CysA [K02045; EC 7.3.2.3]

[Modules complete in this genome]
Cysteine biosynthesis, serine => cysteine (M00021)
